One subsystem of AGORA2 Salmonella enterica subsp enterica serovar Agona str 10 A 05, a genome-scale metabolic model of Salmonella enterica subsp enterica serovar Agona str 10 A 05, version 2.01: 29 reactions and 59 genes.

reaction | equation | compartment | EC | gene rule | PMID
alpha-D-mannosyl-3-phosphoglycerate phosphohydrolase | 2-(alpha-D-Mannosyl)-3-phosphoglycerate + H2O ⇌ H+ + 2(alpha-D-Mannosyl)-D-glycerate + phosphate | cytosol | - | WP_000127031.1 | -
D-Fructose 2-phosphate phosphatase | beta-D-Fructose 2-phosphate + H2O ⇌ D-Fructose + H+ + phosphate | cytosol | - | WP_000830109.1 | -
Hexokinase (D-Fructose:ATP) | ATP + D-Fructose → ADP + D-Fructose 6-phosphate + H+ | cytosol | 2.7.1.1, 2.7.1.4 | SA10_RS27380 or WP_001219283.1 | -
ADP:D-fructose-6-phosphate 1-phosphotransferase | ADP + D-Fructose 6-phosphate ⇌ AMP + D-Fructose 1,6-bisphosphate + H+ | cytosol | - | SA10_RS13350 or WP_000844730.1 or WP_000350272.1 or WP_001520529.1 or SA10_RS24495 | -
mannitol-1-phosphate 5-dehydrogenase | D-Mannitol 1-phosphate + NAD+ ⇌ D-Fructose 6-phosphate + H+ + NADH | cytosol | 1.1.1.17 | (SA10_RS13895 or WP_031602417.1) or (WP_031602417.1 or SA10_RS13895) | -
Mannose-6-Phosphate Isomerase | D-Mannose 6-phosphate ⇌ D-Fructose 6-phosphate | cytosol | 5.3.1.8 | SA10_RS11860 or WP_001170625.1 or SA10_RS23690 or SA10_RS21790 or SA10_RS21895 | -
sorbitol-6-phosphate dehydrogenase | NAD+ + D-Sorbitol 6-phosphate ⇌ D-Fructose 6-phosphate + H+ + NADH | cytosol | 1.1.1.140 | SA10_RS07780 or SA10_RS07780 | -
Ketohexokinase | ATP + D-Fructose → ADP + D-Fructose 1-phosphate + H+ | cytosol | 2.7.1.3 | SA10_RS23390 | -
D-Fructose 1-Phosphate D-Glyceraldehyde-3-Phosphate-Lyase | D-Fructose 1-phosphate ⇌ Dihydroxyacetone phosphate + D-Glyceraldehyde | cytosol | 4.1.2.13 | SA10_RS08935 | -
L-fuculose 1-phosphate aldolase | L-Fuculose 1-phosphate ⇌ Dihydroxyacetone phosphate + (S)-lactaldehyde | cytosol | 4.1.2.17 | SA10_RS08485 or SA10_RS15060 | -
Rhamnulose-1-phosphate aldolase | L-Rhamnulose 1-phosphate ⇌ Dihydroxyacetone phosphate + (S)-lactaldehyde | cytosol | 4.1.2.19 | SA10_RS23355 or WP_001179685.1 | -
Triokinase | ATP + D-Glyceraldehyde → ADP + Glyceraldehyde 3-phosphate + H+ | cytosol | 2.7.1.28 | WP_000706369.1 or WP_000706487.1 or SA10_RS10245 or WP_000706331.1 or SA10_RS19125 or SA10_RS08415 | -
xylose isomerase | D-glucose ⇌ D-Fructose | cytosol | 5.3.1.5 | (SA10_RS14030 or WP_001149561.1) or (WP_000790027.1 or SA10_RS23060) | -
ATP:erythritol 4-phosphotransferase | ATP + Erythritol ⇌ ADP + D-Erythritol 4-phosphate | cytosol | - | SA10_RS23615 or WP_000136808.1 | -
Fructose-2, 6-Bisphosphate 2-Phosphatase | beta-D-fructofuranose 2,6-bisphosphate(4-) + H2O → D-Fructose 6-phosphate + phosphate | cytosol | 3.1.3.46 | SA10_RS10395 or SA10_RS25525 or SA10_RS23520 | -
L-fucose isomerase | L-fucose ⇌ L-fuculose | cytosol | 5.3.1.25 | WP_000724126.1 or SA10_RS08495 | -
L-fuculokinase | ATP + L-fuculose → ADP + L-Fuculose 1-phosphate + H+ | cytosol | 2.7.1.51 | SA10_RS08500 or WP_000806795.1 | -
Fucokinase | ATP + L-fucose → ADP + L-Fucose 1-phosphate + H+ | cytosol | 2.7.1.52 | SA10_RS21260 or WP_000091249.1 | -
Mannose-1-Phosphate Guanylyltransferase (GDP) | GDP + H+ + D-Mannose 1-phosphate → GDP-alpha-D-mannose(2-) + phosphate | cytosol | 2.7.7.22 | (SA10_RS21895 or SA10_RS21790) or (SA10_RS21895 or SA10_RS21790) | -
GDP-D-Mannose Dehydratase | GDP-alpha-D-mannose(2-) → GDP-4-dehydro-6-deoxy-alpha-D-mannose(2-) + H2O | cytosol | 4.2.1.47 | WP_000048160.1 or SA10_RS21770 | -
GDP-L-Fucose Synthase | GDP-4-dehydro-6-deoxy-alpha-D-mannose(2-) + H+ + NADPH → GDP-L-fucose(2-) + NADP+ | cytosol | 1.1.1.271 | SA10_RS21775 | -
Alpha-galactosidase (EC 3.2.1.22) | H2O + mannotriose (beta-1,4) ⇌ D-Galactose + Melibiose | cytosol | 3.2.1.22 | SA10_RS12790 | -
mannitol:NAD+ 1-oxidoreductase | D-Mannitol + NAD+ ⇌ H+ + D-Mannose + NADH | cytosol | - | WP_000965537.1 | -
Hexokinase (D-Mannose:ATP) | ATP + D-Mannose → ADP + H+ + D-Mannose 6-phosphate | cytosol | 2.7.1.1, 2.7.1.7 | - | -
Phosphomannomutase | D-Mannose 1-phosphate ⇌ D-Mannose 6-phosphate | cytosol | 5.4.2.8 | WP_001103634.1 or SA10_RS21795 or SA10_RS21900 | -
L-rhamnose isomerase | L-Rhamnose ⇌ L-Rhamnulose | cytosol | 5.3.1.14 | (SA10_RS23350 or WP_000211462.1) or (WP_000211462.1 or SA10_RS23350) | -
rhamnulokinase | ATP + L-Rhamnulose → ADP + H+ + L-Rhamnulose 1-phosphate | cytosol | 2.7.1.5 | WP_000143953.1 or SA10_RS23345 | -
D-Sorbitol Dehydrogenase (D-Fructose Producing) | NAD+ + D-glucitol → D-Fructose + H+ + NADH | cytosol | 1.1.1.14, 1.1.1.15 | - | -
salicylaldehyde:NAD+ oxidoreductase | H2O + NAD+ + Salicylaldehyde ⇌ 2 H+ + NADH + Salicylic acid, o-Hydroxybenzoic acid | cytosol | - | SA10_RS14605 or WP_001289141.1 or WP_000799940.1 | -

Subsystem: Fructose and mannose metabolism